iEZ481_PCA_Gluc (JuBiotech/Supplement_to_Heinzel_et_al._MaxEnt_2024): Nucleotide Salvage Pathway
Organism: an organism or community that the file does not name
48 reactions and 48 genes.

1. ndk_2
   atp + gdp → adp + gtp  (cytoplasm)
   Genes: ndk_2

2. adk_1
   atp + amp → 2 adp  (cytoplasm)
   Genes: adk_1

3. nrdD_2
   gtp + trdrd → h2o + trdox + dgtp  (cytoplasm)
   Genes: nrdD_2

4. ndk_3
   atp + dgdp ⇌ adp + dgtp  (cytoplasm)
   Genes: ndk_3

5. r3_1_5_1
   h2o + dgtp → 3 pi + dgsn  (cytoplasm)
   Genes: r3_1_5_1

6. nrdF_4
   trdrd + udp → h2o + trdox + dudp  (cytoplasm)
   Genes: nrdF_4

7. ndk_6
   atp + dudp ⇌ adp + dutp  (cytoplasm)
   Genes: ndk_6

8. dut
   h2o + dutp → ppi + dump  (cytoplasm)
   Genes: dut

9. thyA
   dump + mlthf ⇌ dtmp + dhf  (cytoplasm)
   Genes: thyA

10. tmk
   atp + dtmp ⇌ adp + dtdp  (cytoplasm)
   Genes: tmk

11. ndk_12
   atp + dtdp ⇌ adp + dttp  (cytoplasm)
   Genes: ndk_12

12. nucA_7
   h2o + dtmp → pi + thymd  (cytoplasm)
   Genes: nucA_7

13. umk
   atp + dump → adp + dudp  (cytoplasm)
   Genes: umk

14. nucA_8
   h2o + dump → pi + duri  (cytoplasm)
   Genes: nucA_8

15. ndk_10
   atp + udp ⇌ adp + utp  (cytoplasm)
   Genes: ndk_10

16. pyrG_1
   atp + nh3 + utp → adp + pi + ctp  (cytoplasm)
   Genes: pyrG_1

17. ndk_11
   atp + cdp ⇌ adp + ctp  (cytoplasm)
   Genes: ndk_11

18. dcd_1
   ctp → nh3 + utp  (cytoplasm)
   Genes: dcd_1

19. nucA_2
   h2o + imp → pi + ins  (cytoplasm)
   Genes: nucA_2

20. r3_2_2_1_2
   3 h + pi + ins → hxan + r1p  (cytoplasm)
   Genes: r3_2_2_1_2

21. r2_4_2_8_1
   prpp + hxan → ppi + xmp  (cytoplasm)
   Genes: r2_4_2_8_1

22. nucA_3
   h2o + xmp → pi + xtsn  (cytoplasm)
   Genes: nucA_3

23. r3_2_2_1_3
   3 h + pi + xtsn → r1p + xan  (cytoplasm)
   Genes: r3_2_2_1_3

24. amn
   h2o + amp → r5p + ade  (cytoplasm)
   Genes: amn

25. r2_4_2_8_3
   prpp + ade → amp + ppi  (cytoplasm)
   Genes: r2_4_2_8_3

26. nucA_11
   h2o + dgmp → pi + dgsn  (cytoplasm)
   Genes: nucA_11

27. nucA_5
   h2o + cmp → pi + cytd  (cytoplasm)
   Genes: nucA_5

28. cmk_2
   atp + cmp ⇌ adp + cdp  (cytoplasm)
   Genes: cmk_2

29. nrdF_10
   trdrd + cdp → h2o + trdox + dcdp  (cytoplasm)
   Genes: nrdF_10

30. ndk_5
   atp + dcdp ⇌ adp + dctp  (cytoplasm)
   Genes: ndk_5

31. dcd_2
   h2o + dctp → dutp + nh3  (cytoplasm)
   Genes: dcd_2

32. cmk_3
   atp + dcmp ⇌ adp + dcdp  (cytoplasm)
   Genes: cmk_3

33. pyrR
   prpp + ura ⇌ ppi + ump  (cytoplasm)
   Genes: pyrR

34. pyrH
   atp + ump ⇌ adp + udp  (cytoplasm)
   Genes: cmk_1

35. nucA_6
   h2o + ump → pi + uri  (cytoplasm)
   Genes: nucA_6

36. thyX
   mlthf + fadh2 ⇌ thf + fad  (cytoplasm)
   Genes: thyX

37. adk_2
   atp + damp ⇌ adp + dadp  (cytoplasm)
   Genes: adk_2

38. ndk_1
   atp + dadp ⇌ adp + datp  (cytoplasm)
   Genes: ndk_1

39. gmk_2
   atp + dgmp ⇌ adp + dgdp  (cytoplasm)
   Genes: gmk_2

40. nrdD_1
   atp + trdrd → h2o + trdox + datp  (cytoplasm)
   Genes: nrdD_1

41. nucA_1
   h2o + amp → pi + adn  (cytoplasm)
   Genes: nucA_1

42. r3_2_2_1_1
   3 h + pi + adn → ade + r1p  (cytoplasm)
   Genes: r3_2_2_1_1

43. nucA_9
   h2o + dcmp → pi + dcyt  (cytoplasm)
   Genes: nucA_9

44. nucA_10
   h2o + damp → pi + dad-2  (cytoplasm)
   Genes: nucA_10

45. gmk_1
   atp + gmp → adp + gdp  (cytoplasm)
   Genes: gmk_1

46. r2_4_2_8_2
   prpp + gua → ppi + gmp  (cytoplasm)
   Genes: r2_4_2_8_2

47. nucA_4
   h2o + gmp → pi + gsn  (cytoplasm)
   Genes: nucA_4

48. r3_2_2_1_4
   3 h + pi + gsn → r1p + gua  (cytoplasm)
   Genes: r3_2_2_1_4